AGORA2 Escherichia coli 99 0816: Phenylalanine metabolism
Organism: Escherichia coli 99 0816
33 reactions and 36 genes.

1. 3-hydroxycinnamate hydroxylase, EC 1.14.13.-
   3-hydroxycinnamic acid + proton + Nicotinamide adenine dinucleotide - reduced + O2 => 2,3-dihydroxicinnamic acid + Water + Nicotinamide adenine dinucleotide  (cytosol)
   Genes: BC70_RS21715
   MetaNetX MNXR156

2. 2,3-dihydroxycinnamate 1,2-dioxygenase, EC 1.13.11.16
   2,3-dihydroxicinnamic acid + O2 => proton + 2-hydroxy-6-ketononatrienedioate  (cytosol)
   Genes: BC70_RS21710
   MetaNetX MNXR1547

3. 2-hydroxy-6-ketononotrienedioate hydrolase, EC 3.7.1.14
   Water + 2-hydroxy-6-ketononatrienedioate => Fumarate + proton + 2-Oxopent-4-enoate  (cytosol)
   Genes: BC70_RS21705
   MetaNetX MNXR79300

4. 2-oxopent-4-enoate hydratase, EC 4.2.1.80
   Water + 2-Oxopent-4-enoate => 4-Hydroxy-2-oxopentanoate  (cytosol)
   Genes: BC70_RS21700 or WP_000160723.1
   MetaNetX MNXR69594

5. 4-hydroxy-2-oxopentanoate aldolase, EC 4.1.3.39
   4-Hydroxy-2-oxopentanoate => Acetaldehyde + Pyruvate  (cytosol)
   Genes: (WP_001013525.1 or BC70_RS21690) or (BC70_RS21690 or WP_001013525.1)
   MetaNetX MNXR2997

6. 3-(3-hydroxy-phenyl)propionate hydroxylase, EC 1.14.13.-
   3-(3-hydroxy-phenyl)propionate + proton + Nicotinamide adenine dinucleotide - reduced + O2 => 3-(2,3-Dihydroxyphenyl)propanoate + Water + Nicotinamide adenine dinucleotide  (cytosol)
   Genes: BC70_RS21715
   MetaNetX MNXR162

7. 2,3-dihydroxypheylpropionate 1,2-dioxygenase, EC 1.13.11.16
   3-(2,3-Dihydroxyphenyl)propanoate + O2 => proton + 2-Hydroxy-6-oxonona-2,4-diene-1,9-dioate  (cytosol)
   Genes: BC70_RS21710
   MetaNetX MNXR75896

8. 2-hydroxy-6-ketonona-2,4-dienedioic acid hydrolase, EC 3.7.1.-
   Water + 2-Hydroxy-6-oxonona-2,4-diene-1,9-dioate => proton + 2-Oxopent-4-enoate + Succinate  (cytosol)
   Genes: BC70_RS21705
   MetaNetX MNXR71753

9. 3-deoxy-D-arabino-heptulosonate 7-phosphate synthetase, EC 4.1.2.15
   D-Erythrose 4-phosphate + Water + Phosphoenolpyruvate => 2-Dehydro-3-deoxy-D-arabino-heptonate 7-phosphate + hydrogenphosphate  (cytosol)
   Genes: (BC70_RS19840 or BC70_RS08765 or BC70_RS14230) and unknown genes
   MetaNetX MNXR1486

10. 3-dehydroquinate synthase, EC 4.2.3.4
   2-Dehydro-3-deoxy-D-arabino-heptonate 7-phosphate => 3-Dehydroquinate + hydrogenphosphate  (cytosol)
   Genes: BC70_RS05475 or WP_000439863.1
   MetaNetX MNXR1594

11. 3-dehydroquinate dehydratase, irreversible, EC 4.2.1.10
   3-Dehydroquinate => 3-Dehydroshikimate + Water  (cytosol)
   Genes: BC70_RS14295
   MetaNetX MNXR55233

12. shikimate dehydrogenase, EC 1.1.1.25
   3-Dehydroshikimate + proton + Nicotinamide adenine dinucleotide phosphate - reduced <=> Nicotinamide adenine dinucleotide phosphate + Shikimate  (cytosol)
   Genes: BC70_RS02695 or BC70_RS14300 or WP_000451254.1 or WP_000383479.1
   MetaNetX MNXR55917

13. shikimate:NAD+ 3-oxidoreductase
   Nicotinamide adenine dinucleotide + Shikimate <=> 3-Dehydroshikimate + proton + Nicotinamide adenine dinucleotide - reduced  (cytosol)
   Genes: WP_000383479.1

14. shikimate kinase, EC 2.7.1.71
   ATP + Shikimate => ADP + proton + Shikimate 5-phosphate  (cytosol)
   Genes: 1005430.3.3992_1.peg
   MetaNetX MNXR4842

15. 3-phosphoshikimate 1-carboxyvinyltransferase, EC 2.5.1.19
   Phosphoenolpyruvate + Shikimate 5-phosphate <=> 5-O-(1-Carboxyvinyl)-3-phosphoshikimate + hydrogenphosphate  (cytosol)
   Genes: 1005430.3.2731_6.peg
   MetaNetX MNXR4464

16. chorismate synthase, EC 4.2.3.5
   5-O-(1-Carboxyvinyl)-3-phosphoshikimate => chorismate + hydrogenphosphate  (cytosol)
   Genes: 1005430.3.2968.peg
   MetaNetX MNXR1160

17. chorismate mutase, EC 5.4.99.5
   chorismate => Prephenate  (cytosol)
   Genes: 1005430.3.3283_10_13.peg or 1005430.3.3284_10_23.peg
   MetaNetX MNXR1159

18. L-arogenate aminotransferase
   L-Arogenate + 2-Oxoglutarate <=> L-glutamate + Prephenate  (cytosol)
   Genes: BC70_RS06835 or WP_001297164.1

19. Phenylalanine Transaminase, EC 2.6.1.1, 2.6.1.42, 2.6.1.5, 2.6.1.57, 2.6.1.58, 2.6.1.9
   2-Oxoglutarate + L-phenylalanine <=> L-glutamate + keto-phenylpyruvate  (cytosol)
   Genes: 1005430.3.2568_20.peg or 1005430.3.2711_21.peg or 1005430.3.4798_16.peg
   Rhea 25155; KEGG R00694; MetaNetX MNXR102631

20. L-arogenate:2-oxoglutarate aminotransferase, EC 2.6.1.57
   L-Arogenate + Oxaloacetate <=> L-aspartate + Prephenate  (cytosol)
   Genes: 1005430.3.2568_20.peg or 1005430.3.2711_21.peg or 1005430.3.4798_16.peg
   MetaNetX MNXR8691

21. prephenate dehydratase, EC 4.2.1.51
   proton + Prephenate => Carbon dioxide + Water + keto-phenylpyruvate  (cytosol)
   Genes: 1005430.3.3283_10_13.peg
   MetaNetX MNXR4404

22. L-quinate:NADP+ 3-oxidoreductase
   Nicotinamide adenine dinucleotide phosphate + Quinate <=> 3-Dehydroquinate + proton + Nicotinamide adenine dinucleotide phosphate - reduced  (cytosol)
   Genes: WP_000383479.1

23. Quinate:NAD+ 5-oxidoreductase
   Nicotinamide adenine dinucleotide + Quinate <=> 3-Dehydroquinate + proton + Nicotinamide adenine dinucleotide - reduced  (cytosol)
   Genes: WP_000383479.1

24. Melilotate 3-monooxygenase, EC 1.14.13.4
   proton + Melilotate + Nicotinamide adenine dinucleotide - reduced + O2 => 3-(2,3-Dihydroxyphenyl)propanoate + Water + Nicotinamide adenine dinucleotide  (cytosol)
   Genes: BC70_RS21715
   MetaNetX MNXR7422

25. Phenylacetate Coenzyme A Ligase, EC 6.2.1.30
   ATP + Coenzyme A + phenylacetate => AMP + phenylacetyl-CoA(4-) + Diphosphate  (cytosol)
   Rhea 20959; KEGG R02539; MetaNetX MNXR102315

26. predicted multicomponent oxygenase/reductase subunit for phenylacetic acid degradation, EC 1.14.13.149
   Water + O2 + phenylacetyl-CoA(4-) => cis-dihydrodiol derivative of phenylacetyl-CoA  (cytosol)

27. Beta-ketoadipyl-CoA thiolase, EC 2.3.1.16
   Coenzyme A + cis-dihydrodiol derivative of phenylacetyl-CoA + Water => Acetyl-CoA + 3-hydroxyadipyl-CoA  (cytosol)

28. L-Phenylalanine Carboxy-Lyase, EC 4.1.1.28, 4.1.1.53
   proton + L-phenylalanine => Carbon dioxide + 2-phenylethanamine  (cytosol)
   Genes: WP_001005582.1 or BC70_RS05805
   Rhea 19720; KEGG R00699; MetaNetX MNXR102650

29. Phenylpropanoate Dioxygenase, EC 1.14.12.19
   proton + Nicotinamide adenine dinucleotide - reduced + O2 + Phenylpropanoate => cis-3-(3-carboxyethyl)-3,5-cyclohexadiene-1,2-diol + Nicotinamide adenine dinucleotide  (cytosol)
   Genes: BC70_RS09045 or BC70_RS09040 or (BC70_RS09025 and BC70_RS09035)
   MetaNetX MNXR4410

30. 2,3-dihydroxyphenylpropionate dehydrogenase, EC 1.3.1.87
   cis-3-(3-carboxyethyl)-3,5-cyclohexadiene-1,2-diol + Nicotinamide adenine dinucleotide => 3-(2,3-Dihydroxyphenyl)propanoate + proton + Nicotinamide adenine dinucleotide - reduced  (cytosol)
   Genes: BC70_RS09030
   MetaNetX MNXR1582

31. L-Phenylalanine ammonia-lyase
   L-phenylalanine <=> trans-Cinnamate + Ammonium  (cytosol)
   Genes: BC70_RS27520 or WP_001301840.1

32. Cinnamate dioxygenase, EC 1.14.12.19, 1.14.12.-
   trans-Cinnamate + proton + Nicotinamide adenine dinucleotide - reduced + O2 => cis-3-(3-carboxyethenyl)-3,5-cyclohexadiene-1,2-diol + Nicotinamide adenine dinucleotide  (cytosol)
   Genes: BC70_RS09045 or BC70_RS09040
   MetaNetX MNXR1169

33. 2,3-dihydroxycinnamate dehydrogenase, EC 1.3.1.87
   cis-3-(3-carboxyethenyl)-3,5-cyclohexadiene-1,2-diol + Nicotinamide adenine dinucleotide => 2,3-dihydroxicinnamic acid + proton + Nicotinamide adenine dinucleotide - reduced  (cytosol)
   Genes: BC70_RS09030
   MetaNetX MNXR1546

Genes: BC70_RS21715, 1005430.3.3283_10_13.peg, 1005430.3.3284_10_23.peg, 1005430.3.2968.peg, BC70_RS09045, BC70_RS09040, BC70_RS19840, BC70_RS08765, BC70_RS14230, BC70_RS09030, BC70_RS21710, BC70_RS05475, WP_000439863.1, BC70_RS14295, BC70_RS21705, WP_001013525.1, BC70_RS21690, BC70_RS06835, WP_001297164.1, 1005430.3.2568_20.peg, 1005430.3.2711_21.peg, 1005430.3.4798_16.peg, BC70_RS21700, WP_000160723.1, WP_001005582.1, BC70_RS05805, BC70_RS09025, BC70_RS09035, 1005430.3.2731_6.peg, BC70_RS27520, WP_001301840.1, WP_000383479.1, BC70_RS02695, BC70_RS14300, WP_000451254.1, 1005430.3.3992_1.peg